Andres (Talon-Jost/SynCom): ethylene biosynthesis III (microbes)
Organism: an organism or community that the file does not name
3 reactions and 3 genes.

1. Fe2+:NAD+ oxidoreductase, EC 1.16.1.7
   2 fe3 + NADH -> H+ + 2 Fe2+ + NAD  (cytosol)

2. Superoxide:superoxide oxidoreductase, EC 1.15.1.1
   2 H+ + 2 O2- -> H2O2 + O2  (cytosol)
   Genes: gnl_DSMZ_unitig_0_quiver_consensus_1057202_1057804 or gnl_DSMZ_unitig_0_quiver_consensus_5589592_5590164

3. L-methionine:2-oxo-acid aminotransferase, EC 2.6.1.88
   L-Methionine + 2-Oxo acid <-> H+ + 4-methylthio 2-oxobutyrate + L-Amino acid  (cytosol)
   Genes: gnl_DSMZ_unitig_0_quiver_consensus_5721916_5720777